Cardiolipin Biosynthesis CL(10:0/i-15:0/i-18:0/22:0) (SMP0181606, PW183298)

Organism: Homo sapiens
Category: Metabolite Pathway / Metabolic

Summary
Cardiolipin (CL) is an important component of the inner mitochondrial membrane where it constitutes about 20% of the total lipid composition. It is essential for the optimal function of numerous enzymes that are involved in mitochondrial energy metabolism (Wikipedia). Cardiolipin biosynthesis occurs mainly in the mitochondria, but there also exists an alternative synthesis route for CDP-diacylglycerol that takes place in the endoplasmic reticulum. This second route may supplement this pathway. All membrane-localized enzymes are coloured dark green in the image. First, dihydroxyacetone phosphate (or glycerone phosphate) from glycolysis is used by the cytosolic enzyme glycerol-3-phosphate dehydrogenase [NAD(+)] to synthesize sn-glycerol 3-phosphate. Second, the mitochondrial outer membrane enzyme glycerol-3-phosphate acyltransferase esterifies an acyl-group to the sn-1 position of sn-glycerol 3-phosphate to form 1-acyl-sn-glycerol 3-phosphate (lysophosphatidic acid or LPA). Third, the enzyme 1-acyl-sn-glycerol-3-phosphate acyltransferase converts LPA into phosphatidic acid (PA or 1,2-diacyl-sn-glycerol 3-phosphate) by esterifying an acyl-group to the sn-2 position of the glycerol backbone. PA is then transferred to the inner mitochondrial membrane to continue cardiolipin synthesis. Fourth, magnesium-dependent phosphatidate cytidylyltransferase catalyzes the conversion of PA into CDP-diacylglycerol. Fifth, CDP-diacylglycerol--glycerol-3-phosphate 3-phosphatidyltransferase synthesizes phosphatidylglycerophosphate (PGP). Sixth, phosphatidylglycerophosphatase and protein-tyrosine phosphatase dephosphorylates PGP to form phosphatidylglycerol (PG). Last, cardiolipin synthase catalyzes the synthesis of cardiolipin by transferring a phosphatidyl group from a second CDP-diacylglycerol to PG. It requires a divalent metal cation cofactor.

References
PMID 16678169, PMID 21173190, PMID 22409430, PMID 18238778, PMID 24549054, PMID 7772607, PMID 14702039, PMID 17974005